Cholesterol metabolism in Agrobacterium tumefaciens str Cherry 2E 2 2
Subsystem of AGORA2 Agrobacterium tumefaciens str Cherry 2E 2 2, a genome-scale metabolic model of Agrobacterium tumefaciens str Cherry 2E 2 2, version 2.01. It holds 3 reactions and 2 genes.

1. Dimethylallyltranstransferase (DMATT), EC 2.5.1.1
   Dimethylallyl diphosphate + Isopentenyl diphosphate -> Geranyl diphosphate + Diphosphate  (cytosol)
   Genes: unknown genes and H009_RS04645 and unknown gene

2. Geranyltranstransferase (GRTT), EC 2.5.1.10
   Geranyl diphosphate + Isopentenyl diphosphate -> Farnesyl diphosphate + Diphosphate  (cytosol)
   Genes: unknown genes and H009_RS04645

3. Farnesyltranstransferase (Trans, Trans, Cis-Geranylgeranyl Diphosphate-Generating) (FT), EC 2.5.1.-
   Farnesyl diphosphate + Isopentenyl diphosphate -> Diphosphate + trans,trans,cis-Geranylgeranyl diphosphate  (cytosol)
   Genes: H009_RS09795

Genes: H009_RS04645, H009_RS09795